# DNA replication - Stenotrophomonas sp. MYb57
KEGG pathway stem03030
Organism: Stenotrophomonas sp. MYb57 (Prokaryotes > Bacteria > other Gammaproteobacteria > Stenotrophomonas)
The steps and any description are KEGG's general ones. This genome's genes are matched to them by orthology.
Class: Genetic Information Processing > Replication and repair

## Genes
* CLM74_04555: DNA polymerase III subunit epsilon [K02342; EC 2.7.7.7]
* CLM74_20785: DNA polymerase III subunit epsilon [K02342; EC 2.7.7.7]
* CLM74_07165: DNA polymerase III subunit alpha [K02337; EC 2.7.7.7]
* CLM74_04625: DNA polymerase III subunit gamma/tau [K02343; EC 2.7.7.7]
* CLM74_04730: DNA polymerase III subunit delta' [K02341; EC 2.7.7.7]
* CLM74_15465: DNA polymerase III subunit delta [K02340; EC 2.7.7.7]
* CLM74_02925: DNA polymerase III subunit chi [K02339; EC 2.7.7.7]
* CLM74_00010: DNA polymerase III subunit beta [K02338; EC 2.7.7.7]
* CLM74_14000: replicative DNA helicase [K02314; EC 5.6.2.3]
* CLM74_01805: DNA primase [K02316; EC 2.7.7.101]
* CLM74_05515: single-stranded DNA-binding protein [K03111]
* CLM74_04550: ribonuclease HI [K03469; EC 3.1.26.4]
* CLM74_07170: ribonuclease HII [K03470; EC 3.1.26.4]
* CLM74_20710: DNA polymerase I [K02335; EC 2.7.7.7]
* CLM74_13730: DNA ligase (NAD(+)) LigA [K01972; EC 6.5.1.2]
